One subsystem of AGORA 1.03 Dysgonomonas gadei ATCC BAA-286, a genome-scale metabolic model of Dysgonomonas gadei ATCC BAA-286: 12 reactions and 12 genes.

1. 2 dehydropantoate formaldehyde lyase 3 methyl 2 oxobutanoate forming
   2-Dehydropantoate <-> 3-methyl-2-oxobutanoate + formaldehyde  (cytosol)
   Genes: g.3127.peg.3858

2. 3-methyl-2-oxobutanoate hydroxymethyltransferase, EC 2.1.2.11
   3-methyl-2-oxobutanoate + H2O + 5,10-Methylenetetrahydrofolate -> 2-Dehydropantoate + 5,6,7,8-Tetrahydrofolate  (cytosol)
   Genes: 742766.3.peg.1811

3. 2 dehydropantoate 2 reductase
   2-Dehydropantoate + H+ + NADPH <-> NADP+ + (R)-Pantoate  (cytosol)
   Genes: g.3127.peg.2260 or g.3127.peg.4124 or g.3127.peg.4124

4. pantothenate synthase, EC 6.3.2.1
   beta-alanine + ATP + (R)-Pantoate -> AMP + H+ + (R)-Pantothenate + Diphosphate  (cytosol)
   Genes: 742766.3.peg.1259

5. Pantothenate Kinase, EC 2.7.1.33
   ATP + (R)-Pantothenate -> D-4-Phosphopantothenate + ADP + H+  (cytosol)
   Genes: 742766.3.peg.3940

6. Phosphopantothenate-Cysteine Ligase, EC 6.3.2, 6.3.2.5
   D-4-Phosphopantothenate + ATP + L-cysteine -> N-((R)-4-Phosphopantothenoyl)-L-cysteine + AMP + H+ + Diphosphate  (cytosol)
   Genes: 742766.3.peg.2823

7. Phosphopantothenoylcysteine Decarboxylase, EC 4.1.1.36
   N-((R)-4-Phosphopantothenoyl)-L-cysteine + H+ -> CO2 + Pantetheine 4-phosphate  (cytosol)
   Genes: 742766.3.peg.2823

8. Phosphopantetheine Adenylyltransferase (Ec 2.7.7.3)
   ATP + H+ + Pantetheine 4-phosphate -> Dephospho-CoA + Diphosphate  (cytosol)
   Genes: 742766.3.peg.1246 or 742766.3.peg.4045

9. Dephospho Coenzyme A Kinase, EC 2.7.1.24
   ATP + Dephospho-CoA -> ADP + CoA + H+  (cytosol)
   Genes: 742766.3.peg.2046

10. (R)-4-Phosphopantothenate:L-Cysteine Ligase Ec:6.3.2.5
   D-4-Phosphopantothenate + CTP + L-cysteine -> N-((R)-4-Phosphopantothenoyl)-L-cysteine + CMP + H+ + Diphosphate  (cytosol)
   Genes: g.3127.peg.2864

11. acyl-carrier protein synthase, EC 2.7.8.7
   apoprotein + CoA -> acyl carrier protein + H+ + adenosine 3,5-bismonophosphate(4-)  (cytosol)

12. [acyl-carrier-protein] phosphodiesterase, EC 3.1.4.14
   acyl carrier protein + H2O -> apoprotein + H+ + Pantetheine 4-phosphate  (cytosol)
   Genes: g.3127.peg.2118

Genes: g.3127.peg.3858, g.3127.peg.2118, 742766.3.peg.2046, g.3127.peg.2260, g.3127.peg.4124, 742766.3.peg.1811, 742766.3.peg.1259, 742766.3.peg.3940, 742766.3.peg.2823, 742766.3.peg.1246, 742766.3.peg.4045, g.3127.peg.2864

Subsystem: CoA synthesis